SRR9275549.asm1 (Gibbons-Lab/2021_microbiome_course_data): Amino acids and related molecules
Organism: an organism or community that the file does not name
17 reactions and 11 genes.
The model file names no subsystems; reactions are grouped by the subsystem or pathway that their identifiers have in BiGG, VMH, KEGG or MetaCyc, so a group may be only a fragment of its pathway.

reaction | equation | compartment | EC | gene rule | PMID
APATi: Tetrahydrodipicolinate acetyltransferase | Acetyl-CoA + H2O + 2,3,4,5-Tetrahydrodipicolinate <-> N Acetyl L 2 amino 6 oxopimelate + CoA | cytosol | 2.3.1.-, 2.3.1.89 | - | -
APTA1i: Acetyl L L diaminopimelate aminotransferase | N Acetyl L 2 amino 6 oxopimelate + L-Glutamate -> N6 Acetyl LL 2 6 diaminopimelate + 2-Oxoglutarate | cytosol | - | k141_49_21 | -
ADPDA: N6 acetyl LL 2 6 diaminoheptanedioate amidohydrolase | N6 Acetyl LL 2 6 diaminopimelate + H2O <-> LL-2,6-Diaminoheptanedioate + Acetate | cytosol | - | - | -
HSTPTr: Histidinol phosphate transaminase | L-Glutamate + 3-(Imidazol-4-yl)-2-oxopropyl phosphate <-> 2-Oxoglutarate + L-Histidinol phosphate | cytosol | 2.6.1.9 | k141_88_23 | -
ORNTA_1: Ornithine transaminase | 2-Oxoglutarate + L Ornithine -> L-Glutamate 5-semialdehyde + L-Glutamate | cytosol | 2.6.1.13 | k141_106_19 | -
ORNTAC_1: Ornithine transacetylase | N2-Acetyl-L-ornithine + L-Glutamate <-> N-Acetyl-L-glutamate + L Ornithine | cytosol | 2.3.1.35 | - | -
DHAD3: Dihydroxy acid dehydratase  2 3 dihydroxy 3 methylpentanoate | (R)-2,3-Dihydroxy-3-methylpentanoate -> R 2 Oxo 3 methylpentanoate + H2O | cytosol | - | k141_166_93 | -
ILEDHr: Isoleucine dehydrogenase | H2O + L-Isoleucine + NAD+ <-> R 2 Oxo 3 methylpentanoate + H+ + NADH + Ammonium | cytosol | 1.4.1.20, 1.4.1.9 | - | -
IG3PS_1: Imidazole glycerol 3 phosphate synthase | L-Glutamine + 5-[(5-phospho-1-deoxyribulos-1-ylamino)methylideneamino]-1-(5-phosphoribosyl)imidazole-4-carboxamide -> 5-Amino-1-(5-Phospho-D-ribosyl)imidazole-4-carboxamide + D-erythro-1-(Imidazol-4-yl)glycerol 3-phosphate + L-Glutamate + H+ | cytosol | 2.4.2.-, 4.1.3.- | k141_155_10 or (k141_155_10 and k141_155_8) | -
IGPDH_1: Imidazoleglycerol phosphate dehydratase | D-erythro-1-(Imidazol-4-yl)glycerol 3-phosphate -> H2O + 3-(Imidazol-4-yl)-2-oxopropyl phosphate | cytosol | 4.2.1.19 | k141_88_24 | -
IZPN_1: Imidazolonepropionase | 4-Imidazolone-5-propanoate + H2O -> N-Formimidoyl-L-glutamate | cytosol | 3.5.2.7 | k141_119_8 | -
METSR_R1: L methionine R oxide reductase  trdrd | L methionine R oxide + Reduced thioredoxin -> H2O + L-Methionine + Oxidized thioredoxin | cytosol | - | - | -
METSR_S1: L methionine S oxide reductase  trdrd | L Methionine S oxide + Reduced thioredoxin -> H2O + L-Methionine + Oxidized thioredoxin | cytosol | 1.8.4.13, 1.8.4.14 | - | -
PRAMPC_1: Phosphoribosyl AMP cyclohydrolase | H2O + 1-(5-Phosphoribosyl)-AMP -> 1-(5-Phosphoribosyl)-5-[(5-phosphoribosylamino)methylideneamino]imidazole-4-carboxamide | cytosol | 3.5.4.19 | k141_155_11 | -
SALADC2: Sulfinoalanine decarboxylase | L-Cysteate + H+ -> CO2 + Taurine | cytosol | 4.1.1.15, 4.1.1.29 | - | -
TRPAS1: Tryptophanase  L cysteine | L-Cysteine + H2O -> Hydrogen sulfide + Ammonium + Pyruvate | cytosol | 4.4.1.1, 4.4.1.28, 4.4.1.8 | k141_174_95 | -
UNK5: 2 keto 4 methylthiobutyrate transamination | 2-keto-4-methylthiobutyrate + L-Aspartate -> L-Methionine + Oxaloacetate | cytosol | - | k141_0_49 | -

Genes: k141_49_21, k141_166_93, k141_88_23, k141_155_10, k141_155_8, k141_88_24, k141_119_8, k141_106_19, k141_155_11, k141_174_95, k141_0_49